UTI89 (AuReMe/MeneVal): TCA cycle IV (2-oxoglutarate decarboxylase)
Organism: an organism or community that the file does not name
9 reactions and 26 genes.

1. fumarate hydratase class II
   (S)-malate <-> H2O + fumarate  (cytosol)
   Genes: (UTI89_C4715) or (UTI89_C1799) or (UTI89_C1800)

2. fumarate reductase 13 kDa hydrophobic protein
   an electron-transfer quinone + succinate <-> an electron-transfer quinol + fumarate  (cytosol)
   Genes: (UTI89_C4753) or (UTI89_C4754) or (UTI89_C0720) or (UTI89_C0719) or (UTI89_C4751) or (UTI89_C4752) or (UTI89_C0718) or (UTI89_C0120) or (UTI89_C0717)

3. malate dehydrogenase
   (S)-malate + NAD+ <-> oxaloacetate + NADH + H+  (cytosol)
   Genes: (UTI89_C3667) or (UTI89_C1697) or (UTI89_C0804) or (UTI89_C4117) or (UTI89_C2490)

4. putative citrate synthase
   acetyl-CoA + H2O + oxaloacetate -> citrate + CoA + H+  (cytosol)
   Genes: (UTI89_C0364) or (UTI89_C0715) or (UTI89_C0716)

5. aconitate hydratase 2
   citrate <-> cis-aconitate + H2O  (cytosol)
   Genes: (UTI89_C1547) or (UTI89_C0131) or (UTI89_C0769)

6. cis-aconitate hydratase
   cis-aconitate + H2O <-> D-threo-isocitrate  (cytosol)
   Genes: (UTI89_C0131) or (UTI89_C1547) or (UTI89_C0769)

7. NADP Isocitrate dehydrogenase
   D-threo-isocitrate + NADP+ <-> 2-oxoglutarate + CO2 + NADPH  (cytosol)
   Genes: UTI89_C1266

8. Menaquinone biosynthesis protein MenD
   H+ + 2-oxoglutarate -> succinate semialdehyde + CO2  (cytosol)
   Genes: UTI89_C2548

9. Succinate-semialdehyde:NADP+ oxidoreductase
   succinate semialdehyde + H2O + NADP+ -> succinate + NADPH + 2 H+  (cytosol)
   Genes: UTI89_C3016